One subsystem of GCA_900475675.1 (dienerlab/2026_strain_course), a genome-scale metabolic model of an organism or community that the file does not name: 10 reactions and 6 genes.

1. ATP:L-aspartate 4-phosphotransferase, EC 2.7.2.4
   ATP + L-Aspartate <=> ADP + 4-Phospho-L-aspartate  (cytosol)
   Genes: LS483403_1_278

2. L-Aspartate-4-semialdehyde:NADP+ oxidoreductase (phosphorylating), EC 1.2.1.11
   Phosphate + NADP + L-Aspartate4-semialdehyde <=> H+ + NADPH + 4-Phospho-L-aspartate  (cytosol)
   Genes: LS483403_1_828

3. L-Aspartate-4-semialdehyde hydro-lyase (adding pyruvate and cyclizing), EC 4.3.3.7
   Pyruvate + L-Aspartate4-semialdehyde => H2O + H+ + (2S,4S)-4-Hydroxy-2,3,4,5-tetrahydrodipicolinate  (cytosol)
   Genes: LS483403_1_827

4. 2,3,4,5-Tetrahydrodipicolinate:NAD+ oxidoreductase, EC 1.17.1.8
   H+ + NADH + (2S,4S)-4-Hydroxy-2,3,4,5-tetrahydrodipicolinate => H2O + NAD + tetrahydrodipicolinate  (cytosol)
   Genes: LS483403_1_998

5. 2,3,4,5-Tetrahydrodipicolinate:NADP+ oxidoreductase, EC 1.17.1.8
   H+ + NADPH + (2S,4S)-4-Hydroxy-2,3,4,5-tetrahydrodipicolinate => H2O + NADP + tetrahydrodipicolinate  (cytosol)
   Genes: LS483403_1_998

6. N6-Acetyl-LL-2,6-diaminoheptanedioate amidohydrolase, EC 3.5.1.47
   H2O + N-acetyl-LL-2,6-diaminopimelate => Acetate + LL-2,6-Diaminopimelate  (cytosol)
   Genes: LS483403_1_1620

7. LL-2,6-Diaminoheptanedioate 2-epimerase, EC 5.1.1.7
   LL-2,6-Diaminopimelate <=> meso-2,6-Diaminopimelate  (cytosol)

8. meso-2,6-diaminoheptanedioate carboxy-lyase (L-lysine-forming), EC 4.1.1.20
   H+ + meso-2,6-Diaminopimelate => CO2 + L-Lysine  (cytosol)

9. Acetyl-L,L-diaminopimelate aminotransferase, EC 2.6.1.-
   2-Oxoglutarate + N-acetyl-LL-2,6-diaminopimelate <=> L-Glutamate + L-2-Acetamido-6-oxopimelate  (cytosol)

10. Acetyl-CoA:L-2,3,4,5-tetrahydrodipicolinate N2-acetyltransferase, EC 2.3.1.89
   CoA + L-2-Acetamido-6-oxopimelate => H2O + Acetyl-CoA + tetrahydrodipicolinate  (cytosol)
   Genes: LS483403_1_1621

Genes: LS483403_1_278, LS483403_1_828, LS483403_1_827, LS483403_1_1620, LS483403_1_998, LS483403_1_1621

Subsystem: L-lysine biosynthesis II